Starch and sucrose metabolism in an organism or community that the file does not name
Subsystem of Mergem of Model Exported from COBRA Toolbox translated to bigg (mergem v1.1.0) (felipeg210303/GEMcompare), a genome-scale metabolic model of an organism or community that the file does not name. It holds 3 reactions.
The model file names no subsystems; reactions are grouped by the subsystem or pathway that their identifiers have in BiGG, VMH, KEGG or MetaCyc, so a group may be only a fragment of its pathway.

1. Maltodextrin glucosidase (maltohexaose) (R_RE0935E), EC 3.2.1.20
   H2O + Maltohexaose => D-Glucose + Maltopentaose  (cytoplasm)

2. Maltose phosphorylase (EC 2.4.1.8) (R02727)
   H+ + Phosphate + Trehalose <=> Beta D Glucose 1 phosphate + D-Glucose  (cytoplasm)

3. Maltose 6  phosphate glucosidase (R_MAL6PG), EC 3.2.1.122
   H2O + Maltose 6-phosphate => D-Glucose 6-phosphate + D-Glucose  (cytoplasm)